manualGapfilling (sysbiolux/ISB705MetabolicNetworkModeling): Oxigen transport
Organism: Arabidopsis thaliana
4 reactions.

1. TCP25
   Oxygen_p [unknownCompartment6] <-> Oxygen_c [unknownCompartment3]
   Note: GENE_LIST:
Gene Name:
Enzyme Name:
EC:

2. TCM27
   Oxygen_c [unknownCompartment3] -> Oxygen_m [unknownCompartment5]
   Note: GENE_LIST:
Gene Name:
Enzyme Name:
EC:

3. TCX12
   Oxygen_c [unknownCompartment3] -> Oxygen_x [unknownCompartment8]
   Note: GENE_LIST:
Gene Name:
Enzyme Name:
EC:

Boundary reactions, unknownCompartment3, both ways: Oxygen_c.